One subsystem of 857099.9 (emmamglass/PATHGENN), a genome-scale metabolic model of Streptococcus mutans OMZ175: 15 reactions and 14 genes.
The model file names no subsystems; reactions are grouped by the subsystem or pathway that their identifiers have in BiGG, VMH, KEGG or MetaCyc, so a group may be only a fragment of its pathway.
Identifiers like mfe:Mefer_0878 are KEGG genes, often of other species, which seem to stand in for this genome's matching genes.

1. rxn07588, EC 2.1.1.-, 2.1.1.132
   S-Adenosyl-L-methionine + Cobalt-precorrin 6B <-> Cobalt-precorrin 7 + S-Adenosyl-homocysteine + H+  (cytosol)
   Genes: mfe:Mefer_0878

2. S-Adenosyl-L-Methionine:Cobalt-Precorrin-5B (C1)-Methyltransferase, EC 2.1.1.195
   Cobalt-precorrin 5B + S-Adenosyl-L-methionine <-> Cobalt-precorrin 6 + S-Adenosyl-homocysteine + H+  (cytosol)
   Genes: pth:PTH_0951 or fpr:FP2_02770 or fpa:FPR_29210

3. rxn11665
   Mg-Protoporphyrin IX 13-monomethyl ester + H2O + A <-> 13(1)-Hydroxy-Mg-protoporphyrin IX 13-monomethyl ester + AH2  (cytosol)
   Genes: cyj:Cyan7822_3999

4. rxn11666
   13(1)-Hydroxy-Mg-protoporphyrin IX 13-monomethyl ester + A <-> 13(1)-Oxo-Mg-protoporphyrin IX 13-monomethyl ester + AH2  (cytosol)
   Genes: cyj:Cyan7822_3999

5. rxn11667
   13(1)-Oxo-Mg-protoporphyrin IX 13-monomethyl ester + A <-> Divinylprotochlorophyllide + AH2  (cytosol)
   Genes: cyj:Cyan7822_3999

6. Uroporphyrinogen Iii Decarboxylase, EC 4.1.1.37
   UroporphyrinogenIII + 4 H+ -> CoproporphyrinogenIII + 4 CO2  (cytosol)
   Genes: scp:HMPREF0833_11734

7. Coproporphyrinogen-Iii:S-Adenosyl-L-Methionine Oxidoreductase(Decarboxylating), EC 1.3.98.3, 1.3.99.22
   2 S-Adenosyl-L-methionine + CoproporphyrinogenIII <-> ProtoporphyrinogenIX + 2 5'-Deoxyadenosine + 2 CO2 + 2 L-Methionine  (cytosol)
   Genes: bwh:A9C19_05950 or zpr:ZPR_4297

8. Protoporphyrinogen Oxidase, EC 1.3.3.4
   3 O2 + ProtoporphyrinogenIX <-> 3 H2O2 + Protoporphyrin  (cytosol)

9. FCLT, EC 4.99.1.1
   Protoporphyrin + Fe2+ <-> Heme + 2 H+  (cytosol)
   Genes: smu:SMU_2063

10. Protoporphyrinogen-IX:oxygen oxidoreductase, EC 1.3.3.4
   3 O2 + 2 ProtoporphyrinogenIX <-> 6 H2O + 2 Protoporphyrin  (cytosol)

11. RXN-10642, EC 4.1.1.37
   UroporphyrinogenI + 4 H+ -> CoproporphyrinogenI + 4 CO2  (cytosol)
   Genes: scp:HMPREF0833_11734

12. CobT, EC 2.4.2.21
   Dimethylbenzimidazole + Nicotinate ribonucleotide <-> alpha-Ribazole 5'-phosphate + H+ + Niacin  (cytosol)
   Genes: bpl:BURPS1106A_1037 or bpsa:BBU_1201

13. adenosylcobyric acid synthase (glutamine-hydrolysing), EC 6.3.5.10
   Adenosyl cobyrinate diamide + 4 H2O + 4 ATP + 4 L-Glutamine <-> Adenosylcobyric acid + 4 ADP + 4 Phosphate + 4 L-Glutamate + 4 H+  (cytosol)
   Genes: mwo:MWSIV6_1163

14. Glutamate--Trna Ligase, EC 6.1.1.17, 6.1.1.24
   tRNA-Glu + ATP + L-Glutamate <-> L-Glutamyl-tRNA-Glu + PPi + AMP + H+  (cytosol)
   Genes: smu:SMU_330

15. Anaerobic Cobalt Chelatase, EC 4.99.1.3
   Co2+ + Sirohydrochlorin <-> Cobalt-precorrin 2 + 2 H+  (cytosol)
   Genes: kal:KALB_1452

Subsystem: Porphyrin and chlorophyll metabolism